One subsystem of KBase model GCF_000091305.1, a genome-scale metabolic model of Streptomyces scabiei 87.22: 5 reactions and 16 genes.
The model file names no subsystems; reactions are grouped by the subsystem or pathway that their identifiers have in BiGG, VMH, KEGG or MetaCyc, so a group may be only a fragment of its pathway.

- 3 NADH + 5 H+ + Nitrite -> 2 H2O + 3 NAD + NH3 in the cytosol. ammonium-hydroxide:NADP+ oxidoreductase (EC 1.6.6.-, 1.7.1.15, 1.7.1.4), encoded by SCAB_RS29825 and SCAB_RS00870 and SCAB_RS29775 and SCAB_RS29765 and SCAB_RS11000 and SCAB_RS29770 and SCAB_RS00875 and SCAB_RS00865 and SCAB_RS04505.
- H+ + H2CO3 <-> H2O + CO2 in the cytosol. carbonate hydro-lyase (carbon-dioxide-forming) (EC 4.2.1.1), encoded by SCAB_RS32445 and SCAB_RS10915 and SCAB_RS29750 and SCAB_RS09740 and SCAB_RS19600.
- NADH + 2 O2 + 2 NO <-> NAD + H+ + 2 Nitrate in the cytosol. nitric oxide, NAD(P)H2:oxygen oxidoreductase (EC 1.14.12.17), encoded by SCAB_RS21955 and SCAB_RS41295.
- NADPH + 2 O2 + 2 NO <-> NADP + H+ + 2 Nitrate in the cytosol. nitric oxide, NADPH2:oxygen oxidoreductase (EC 1.14.12.17), encoded by SCAB_RS21955 and SCAB_RS41295.
- 3 NADPH + 5 H+ + Nitrite -> 2 H2O + 3 NADP + NH3 in the cytosol. Nitrite reductase (NAD(P)H) (EC 1.7.1.4), encoded by (SCAB_RS00865 and SCAB_RS29775 and SCAB_RS00870 and SCAB_RS29770) or SCAB_RS29765.

Genes: SCAB_RS29825, SCAB_RS00870, SCAB_RS29775, SCAB_RS29765, SCAB_RS11000, SCAB_RS29770, SCAB_RS00875, SCAB_RS00865, SCAB_RS04505, SCAB_RS32445, SCAB_RS10915, SCAB_RS29750, SCAB_RS09740, SCAB_RS19600, SCAB_RS21955, SCAB_RS41295

Subsystem: Nitrogen metabolism